Latilactobacillus_curvatus_ELA204029__testmultiplegenomes.RAST.fbamodel (TheMEMOLab/SalmonMicrobialGenomeAtlas_SMGA): Alanine, aspartate and glutamate metabolism
Organism: Latilactobacillus curvatus
9 reactions and 11 genes.
The model file names no subsystems; reactions are grouped by the subsystem or pathway that their identifiers have in BiGG, VMH, KEGG or MetaCyc, so a group may be only a fragment of its pathway.

1. Carbon dioxide ammonia ligase ADP forming carbamate phosphorylating (rxn00113_c0), EC 6.3.4.16, 6.3.4.16-
   H2O + 2 ATP + CO2 + NH3 => 2 ADP + Phosphate + 3 H+ + Carbamoylphosphate  (cytosol_0)
   Genes: Latilactobacillus_curvatus_ELA204029__testmultiplegenomes.RAST.CDS.1440

2. L-aspartate:L-glutamine amido-ligase (AMP-forming) (rxn00416_c0), EC 6.3.5.4
   H2O + ATP + L-Aspartate + L-Glutamine => PPi + AMP + L-Glutamate + 2 H+ + L-Asparagine  (cytosol_0)
   Genes: Latilactobacillus_curvatus_ELA204029__testmultiplegenomes.RAST.CDS.430

3. L glutamine D fructose 6 phosphate isomerase deaminating (rxn00555_c0), EC 2.6.1.16
   L-Glutamine + D-fructose-6-phosphate <=> L-Glutamate + D-Glucosamine phosphate  (cytosol_0)
   Genes: Latilactobacillus_curvatus_ELA204029__testmultiplegenomes.RAST.CDS.750

4. L-Glutamate:ammonia ligase (ADP-forming) (rxn00187_c0), EC 6.3.1.2
   ATP + NH3 + L-Glutamate => ADP + Phosphate + L-Glutamine + H+  (cytosol_0)
   Genes: Latilactobacillus_curvatus_ELA204029__testmultiplegenomes.RAST.CDS.716

5. L-Glutamine amidohydrolase (rxn00189_c0), EC 3.5.1.2, 3.5.1.38, 6.3.5.4
   H2O + L-Glutamine => NH3 + L-Glutamate  (cytosol_0)
   Genes: Latilactobacillus_curvatus_ELA204029__testmultiplegenomes.RAST.CDS.113 or Latilactobacillus_curvatus_ELA204029__testmultiplegenomes.RAST.CDS.114

6. L-Aspartate:2-oxoglutarate aminotransferase (rxn00260_c0), EC 2.6.1.1
   2-Oxoglutarate + L-Aspartate <=> L-Glutamate + Oxaloacetate  (cytosol_0)
   Genes: Latilactobacillus_curvatus_ELA204029__testmultiplegenomes.RAST.CDS.746 or Latilactobacillus_curvatus_ELA204029__testmultiplegenomes.RAST.CDS.1748

7. L-Asparagine amidohydrolase (rxn00342_c0), EC 3.5.1.1, 3.5.1.38
   H2O + L-Asparagine => NH3 + L-Aspartate  (cytosol_0)
   Genes: Latilactobacillus_curvatus_ELA204029__testmultiplegenomes.RAST.CDS.958

8. aspartate racemase (rxn00348_c0), EC 5.1.1.13
   L-Aspartate <=> D-Aspartate  (cytosol_0)
   Genes: Latilactobacillus_curvatus_ELA204029__testmultiplegenomes.RAST.CDS.222

9. L aspartate 4 carboxy lyase L alanine forming (rxn00279_c0), EC 4.1.1.12
   L-Aspartate + H+ => CO2 + L-Alanine  (cytosol_0)
   Genes: Latilactobacillus_curvatus_ELA204029__testmultiplegenomes.RAST.CDS.224